One subsystem of Rhodosporidium toruloides-GEM_v1.3.0 (ranaabarghout/kinGEMs), a genome-scale metabolic model of Rhodotorula toruloides NP11: 6 reactions and 8 genes.
The model file names no subsystems; reactions are grouped by the subsystem or pathway that their identifiers have in BiGG, VMH, KEGG or MetaCyc, so a group may be only a fragment of its pathway.

reaction | equation | compartment | EC | gene rule | PMID
1,3-beta-glucan synthase | UDP-D-glucose [cytoplasm] → (1->3)-beta-D-glucan [cell envelope] + H+ [cytoplasm] + UDP [cytoplasm] | several | 2.4.1.34 | RHTO_05280 | -
catalase | 2 hydrogen peroxide → 2 H2O + oxygen | cytoplasm | 1.11.1.6 | RHTO_01370 | -
catalase | 2 hydrogen peroxide → 2 H2O + oxygen | peroxisome | 1.11.1.6 | RHTO_01370 or RHTO_02929 | -
glycerol-3-phosphate dehydrogenase (NAD) | dihydroxyacetone phosphate + H+ + NADH → glycerol 3-phosphate + NAD | cytoplasm | 1.1.1.8 | RHTO_02273 or RHTO_08013 | -
glycerol-3-phosphate dehydrogenase (NAD) | dihydroxyacetone phosphate + H+ + NADH → glycerol 3-phosphate + NAD | mitochondrion | 1.1.1.8 | RHTO_02273 or RHTO_08013 | -
L-lactaldehyde:NADP+ 1-oxidoreductase | H+ + methylglyoxal + NADPH → (S)-lactaldehyde + NADP(+) | cytoplasm | 1.1.1.-, 1.1.1.21, 1.1.1.265, 1.1.1.283 | RHTO_00641 or RHTO_03406 or RHTO_03963 | -

Subsystem: MAPK signaling pathway - yeast